Arginine and proline metabolism in Gardnerella vaginalis
Subsystem of 2702.467 (emmamglass/bacterialvaginosis_interactions), a genome-scale metabolic model of Gardnerella vaginalis. It holds 11 reactions and 8 genes.
The model file names no subsystems; reactions are grouped by the subsystem or pathway that their identifiers have in BiGG, VMH, KEGG or MetaCyc, so a group may be only a fragment of its pathway.
The model names genes by KEGG entries, such as gvh:HMPREF9231_0861. These are probably homologs, not this organism's own genes.

reaction | equation | compartment | EC | gene rule | PMID
HPROa | trans-4-Hydroxy-L-proline + NAD <-> 3-Hydroxy-L-1-pyrroline-5-carboxylate + NADH + 2 H+ | cytosol | 1.5.1.2 | gvh:HMPREF9231_0861 | -
L-hydroxyproline dehydrogenase (NADP) | NADP + trans-4-Hydroxy-L-proline <-> NADPH + 2 H+ + 3-Hydroxy-L-1-pyrroline-5-carboxylate | cytosol | 1.5.1.2 | gvh:HMPREF9231_0861 | -
L-erythro-4-Hydroxyglutamate:2-oxoglutarate aminotransferase | (2S,4R)-2-amino-4-hydroxypentanedioate + 2-Oxoglutarate <-> (2R)-2-hydroxy-4-oxopentanedioate + L-Glutamate | cytosol | 2.6.1.1, 2.6.1.23 | gvg:HMPREF0421_20325 | -
ATP-L-glutamate 5-phosphotransferase | ATP + L-Glutamate <-> L-Glutamyl 5-phosphate + ADP | cytosol | 2.7.2.11 | gvh:HMPREF9231_1231 | -
Glutamate-5-Semialdehyde Dehydrogenase, Glyoxysome | NADPH + H+ + L-Glutamyl 5-phosphate -> L-Glutamate5-semialdehyde + NADP + Phosphate | cytosol | 1.2.1.41 | gvg:HMPREF0421_20864 | -
Amino-Acid N-Acetyltransferase | Acetyl-CoA + L-Glutamate -> N-Acetyl-L-glutamate + CoA + H+ | cytosol | 2.3.1.1 | cig:E7741_00380 | -
4-Guanidinobutanamide amidohydrolase | 4-Guanidinobutanamide + H2O -> 4-Guanidinobutanoate + NH3 | cytosol | 3.5.1.4 | lagg:B0E33_10030 | -
L-Ornithine Ammonia-Lyase (Cyclizing; L-Proline-Forming) | Ornithine -> L-Proline + NH3 | cytosol | 4.3.1.12 | car:cauri_1343 | -
1-pyrroline-5-carboxylate reductase | L-Proline + NADP <-> 1-Pyrroline-5-carboxylate + NADPH + 2 H+ | cytosol | 1.5.1.2 | gvh:HMPREF9231_0861 | -
1-pyrroline-5-carboxylate reductase | NAD + L-Proline <-> NADH + 2 H+ + 1-Pyrroline-5-carboxylate | cytosol | 1.5.1.2 | gvh:HMPREF9231_0861 | -
Proline Racemase | L-Proline -> D-Proline | cytosol | 5.1.1.4 | hdi:HDIA_0807 | -